SRR9220741.asm1 (Gibbons-Lab/2021_microbiome_course_data): Arginine and proline metabolism
Organism: an organism or community that the file does not name
30 reactions and 21 genes.
The model file names no subsystems; reactions are grouped by the subsystem or pathway that their identifiers have in BiGG, VMH, KEGG or MetaCyc, so a group may be only a fragment of its pathway.

1. 4-aminobutyrate transaminase, EC 2.6.1.19
   4-Aminobutanoate + 2-Oxoglutarate → L-Glutamate + Succinic semialdehyde  (cytosol)
   Genes: k141_21_28 or k141_25_435

2. N-acetylglutamate synthase, EC 2.3.1.1
   Acetyl-CoA + L-Glutamate → N-Acetyl-L-glutamate + CoA + H+  (cytosol)
   Genes: k141_21_26 or k141_21_27

3. Acetylglutamate kinase, EC 2.7.2.8
   N-Acetyl-L-glutamate + ATP → N-Acetyl-L-glutamyl 5-phosphate + ADP  (cytosol)
   Genes: k141_21_27

4. N-acetyl-g-glutamyl-phosphate reductase, EC 1.2.1.38
   N-Acetyl-L-glutamate 5-semialdehyde + NADP+ + Phosphate ⇌ N-Acetyl-L-glutamyl 5-phosphate + H+ + NADPH  (cytosol)
   Genes: k141_21_25

5. Acetylornithine transaminase, EC 2.6.1.11
   N2-Acetyl-L-ornithine + 2-Oxoglutarate ⇌ N-Acetyl-L-glutamate 5-semialdehyde + L-Glutamate  (cytosol)
   Genes: k141_21_28 or k141_25_435

6. Glutamate 5-kinase, EC 2.7.2.11
   ATP + L-Glutamate → ADP + L-Glutamate 5-phosphate  (cytosol)
   Genes: k141_21_63 or k141_25_303

7. Glutamate-5-semialdehyde dehydrogenase, EC 1.2.1.41
   L-Glutamate 5-phosphate + H+ + NADPH → L-Glutamate 5-semialdehyde + NADP+ + Phosphate  (cytosol)
   Genes: k141_21_63

8. L-glutamate 5-semialdehyde dehydratase (spontaneous)
   L-Glutamate 5-semialdehyde → 1-Pyrroline-5-carboxylate + H2O + H+  (cytosol)
   Genes: none (spontaneous)

9. Pyrroline-5-carboxylate reductase, EC 1.5.1.2
   1-Pyrroline-5-carboxylate + 2 H+ + NADPH → NADP+ + L-Proline  (cytosol)
   Genes: k141_38_87

10. Pyrroline-5-carboxylate reductase(nadh), EC 1.5.1.2, 1.5.99.8
   1-Pyrroline-5-carboxylate + 2 H+ + NADH → NAD+ + L-Proline  (cytosol)
   Genes: k141_38_87

11. Ornithine transaminase, EC 2.6.1.13
   2-Oxoglutarate + Ornithine ⇌ L-Glutamate 5-semialdehyde + L-Glutamate  (cytosol)
   Genes: k141_21_28 or k141_25_435

12. Glutamate 5 semialdehyde dehydrogenase, EC 1.2.1.41
   L-Glutamate 5-phosphate + H+ + NADH → L-Glutamate 5-semialdehyde + NAD+ + Phosphate  (cytosol)
   Genes: k141_21_63

13. Succinate-semialdehyde dehydrogenase (NAD), EC 1.2.1.16, 1.2.1.24
   H2O + NAD+ + Succinic semialdehyde → 2 H+ + NADH + Succinate  (cytosol)
   Genes: k141_25_378

14. Succinate-semialdehyde dehydrogenase (NADP), EC 1.2.1.16, 1.2.1.79
   H2O + NADP+ + Succinic semialdehyde → 2 H+ + NADPH + Succinate  (cytosol)
   Genes: k141_25_378

15. Acetylornithine deacetylase, EC 3.5.1.14, 3.5.1.16
   N2-Acetyl-L-ornithine + H2O → Acetate + Ornithine  (cytosol)
   Genes: k141_21_26 or k141_35_151

16. Ornithine carbamoyltransferase, EC 2.1.3.3
   Carbamoyl phosphate + Ornithine ⇌ L-Citrulline + H+ + Phosphate  (cytosol)
   Genes: k141_21_29

17. Argininosuccinate synthase, EC 6.3.4.5
   L-Aspartate + ATP + L-Citrulline → AMP + N(omega)-(L-Arginino)succinate + H+ + Diphosphate  (cytosol)
   Genes: k141_21_31 or k141_21_32

18. Argininosuccinate lyase, EC 4.3.2.1
   N(omega)-(L-Arginino)succinate ⇌ L-Arginine + Fumarate  (cytosol)
   Genes: k141_21_32 or k141_38_145

19. L Arginine pyruvate transaminase, EC 2.6.1.84
   L-Arginine + Pyruvate ⇌ 2-Oxoarginine + L-Alanine  (cytosol)
   Genes: k141_23_32

20. Adenosylmethionine decarboxylase, EC 4.1.1.50
   S-Adenosyl-L-methionine + H+ → S-Adenosylmethioninamine + CO2  (cytosol)

21. Spermidine synthase, EC 2.5.1.16
   S-Adenosylmethioninamine + Putrescine → 5-Methylthioadenosine + H+ + Spermidine  (cytosol)

22. Methylthioadenosine nucleosidase, EC 3.2.2.16, 3.2.2.9
   5-Methylthioadenosine + H2O → 5-Methylthio-D-ribose + Adenine  (cytosol)
   Genes: k141_25_332

23. 5-methylthioribose kinase, EC 2.7.1.100
   5-Methylthio-D-ribose + ATP → 5-Methylthio-5-deoxy-D-ribose 1-phosphate + ADP + H+  (cytosol)

24. 5-methylthioribose-1-phosphate isomerase, EC 5.3.1.23
   5-Methylthio-5-deoxy-D-ribose 1-phosphate ⇌ 5-Methylthio-5-deoxy-D-ribulose 1-phosphate  (cytosol)

25. 5-Methylthio-5-deoxy-D-ribulose 1-phosphate dehydratase, EC 4.2.1.109
   5-Methylthio-5-deoxy-D-ribulose 1-phosphate → 2,3-diketo-5-methylthio-1-phosphopentane + H2O  (cytosol)

26. Carbamoyl-phosphate synthase (glutamine-hydrolysing), EC 6.3.5.5
   2 ATP + L-Glutamine + H2O + Bicarbonate → 2 ADP + Carbamoyl phosphate + L-Glutamate + 2 H+ + Phosphate  (cytosol)
   Genes: k141_21_264 or k141_38_165 or k141_38_166 or (k141_25_270 and k141_38_165) or (k141_38_165 and k141_38_166)

27. L erythro 4 Hydroxyglutamate2 oxoglutarate aminotransferase, EC 2.6.1.23
   2-Oxoglutarate + L erythro 4 Hydroxyglutamate → 4 Hydroxy 2 oxoglutarate + L-Glutamate  (cytosol)
   Genes: k141_25_304

28. L hydroxyproline reductase  NADP, EC 1.5.1.12, 1.5.1.2
   L 1 Pyrroline 3 hydroxy 5 carboxylate + 2 H+ + NADPH ⇌ Trans 4 Hydroxy L proline + NADP+  (cytosol)
   Genes: k141_38_87

29. Trans-4-Hydroxy-L-proline:NAD+ 5-oxidoreductase Arginine and proline metabolism EC:1.5.1.2, EC 1.5.1.12
   Trans 4 Hydroxy L proline + NAD+ ⇌ L 1 Pyrroline 3 hydroxy 5 carboxylate + 2 H+ + NADH  (cytosol)
   Genes: k141_38_87

30. L-1-pyrroline-3-hydroxy-5-carboxylate dehydrogenase, EC 1.2.1.88, 1.5.1.12
   L 1 Pyrroline 3 hydroxy 5 carboxylate + 2 H2O + NAD+ → L erythro 4 Hydroxyglutamate + H+ + NADH  (cytosol)

Genes: k141_21_28, k141_25_435, k141_21_27, k141_21_26, k141_35_151, k141_21_25, k141_21_32, k141_38_145, k141_21_31, k141_23_32, k141_21_264, k141_38_165, k141_38_166, k141_25_270, k141_25_304, k141_21_63, k141_25_303, k141_38_87, k141_25_332, k141_21_29, k141_25_378